# De Novo Triacylglycerol Biosynthesis TG(a-25:0/13:0/a-15:0) (SMP0110696, PW111739)

Organism: Bos taurus
Category: Metabolic

## Summary
A triglyceride (TG, triacylglycerol, TAG, or triacylglyceride) is an ester derived from glycerol and three fatty acids. Triglycerides are the main constituents of body fat in humans and other animals, as well as vegetable fat. They are also present in the blood to enable the bidirectional transference of adipose fat and blood glucose from the liver, and are a major component of human skin oils (Wikipedia). De novo biosynthesis of triglycerides is also known as the phosphatidic acid pathway, and it is mainly associated with the liver and adipose tissue. All membrane-localized enzymes are coloured dark green in the image. First, dihydroxyacetone phosphate (or glycerone phosphate) from glycolysis is used by the cytosolic enzyme glycerol-3-phosphate dehydrogenase [NAD(+)] to synthesize sn-glycerol 3-phosphate. Second, the mitochondrial outer membrane enzyme glycerol-3-phosphate acyltransferase esterifies an acyl-group to the sn-1 position of sn-glycerol 3-phosphate to form 1-acyl-sn-glycerol 3-phosphate (lysophosphatidic acid or LPA). The next three steps are localized to the endoplasmic reticulum membrane. The enzyme 1-acyl-sn-glycerol-3-phosphate acyltransferase converts LPA into phosphatidic acid (1,2-diacyl-sn-glycerol 3-phosphate) by esterifying an acyl-group to the sn-2 position of the glycerol backbone. Next, magnesium-dependent phosphatidate phosphatase catalyzes the conversion of phosphatidic acid into diacylglycerol. Last, the enzyme diacylglycerol O-acyltransferase synthesizes triacylglycerol from diacylglycerol and a fatty acyl-CoA.

## Proteins
Glycerol-3-phosphate dehydrogenase [NAD(+)], cytoplasmic (GPD1, Q5EA88); Dihydroxyacetone phosphate acyltransferase (GNPAT, A4IF87); Lipin 1 (LPIN1, E1BPE8); Diacylglycerol O-acyltransferase 1 (DGAT1, Q8MK44); 1-acyl-sn-glycerol-3-phosphate acyltransferase alpha (AGPAT1, Q95JH2)

## Metabolites
Anteisopentacosanoyl-CoA; Anteisopentadecanoyl-CoA; Coenzyme A; DG(a-25:0/13:0/0:0); Dihydroxyacetone phosphate; Glycerol 3-phosphate; Hydrogen Ion; LPA(a-25:0/0:0); NAD; NADH; PA(a-25:0/13:0); Phosphate; TG(a-25:0/13:0/a-15:0); Tridecanoyl-CoA; Water

## Steps
1. NADH + Dihydroxyacetone phosphate + Hydrogen Ion => NAD + Glycerol 3-phosphate; enzyme: Glycerol-3-phosphate dehydrogenase [NAD(+)], cytoplasmic (GPD1)
2. Anteisopentacosanoyl-CoA + Glycerol 3-phosphate => Coenzyme A + LPA(a-25:0/0:0); enzyme: Dihydroxyacetone phosphate acyltransferase (GNPAT)
3. Transport: LPA(a-25:0/0:0) [Mitochondrial Outer Membrane] => LPA(a-25:0/0:0) [Endoplasmic Reticulum Membrane]
4. LPA(a-25:0/0:0) + Tridecanoyl-CoA => Coenzyme A + PA(a-25:0/13:0); enzyme: 1-acyl-sn-glycerol-3-phosphate acyltransferase alpha (AGPAT1)
5. PA(a-25:0/13:0) + Water => DG(a-25:0/13:0/0:0) + Phosphate; enzyme: Lipin 1 (LPIN1)
6. Anteisopentadecanoyl-CoA + DG(a-25:0/13:0/0:0) => Coenzyme A + TG(a-25:0/13:0/a-15:0); enzyme: Diacylglycerol O-acyltransferase 1 (DGAT1)

## Linked pathways
Glycolysis via Dihydroxyacetone phosphate